A KEGG organism pathway
Organism: Aeromonas sp. ASNIH3 (Prokaryotes > Bacteria > other Gammaproteobacteria > Aeromonas)
Projected from a reference pathway through KEGG orthologs, so not all of it need apply to this organism.

## Reaction sequence 1
1) Acetyl-[acyl-carrier protein] + Malonyl-[acyl-carrier protein] => Acetoacetyl-[acp]. Acetyl-[acyl-carrier protein] + Malonyl-[acyl-carrier protein] <=> Acetoacetyl-[acp] + CO2 + Acyl-carrier protein (R04355, EC 2.3.1.179, 2.3.1.41). Catalysed by 3-oxoacyl-[acyl-carrier-protein] synthase I: C2U39_09345; 3-oxoacyl-[acyl-carrier-protein] synthase II: C2U39_10935.
2) Acetoacetyl-[acp] => (3R)-3-Hydroxybutanoyl-[acyl-carrier protein]. (3R)-3-Hydroxybutanoyl-[acyl-carrier protein] + NADP+ <=> Acetoacetyl-[acp] + NADPH + H+ (R04533, EC 1.1.1.100). Catalysed by 3-oxoacyl-[acyl-carrier protein] reductase: fabG (C2U39_09955), fabG (C2U39_10925).
3) (3R)-3-Hydroxybutanoyl-[acyl-carrier protein] => But-2-enoyl-[acyl-carrier protein]. (3R)-3-Hydroxybutanoyl-[acyl-carrier protein] <=> But-2-enoyl-[acyl-carrier protein] + H2O (R04428, EC 4.2.1.59). Catalysed by 3-hydroxyacyl-[acyl-carrier protein] dehydratase / trans-2-decenoyl-[acyl-carrier protein] isomerase: C2U39_11015; 3-hydroxyacyl-[acyl-carrier-protein] dehydratase: fabZ (C2U39_16530).
4) But-2-enoyl-[acyl-carrier protein] => Butyryl-[acp]. Butyryl-[acp] + NAD+ <=> But-2-enoyl-[acyl-carrier protein] + NADH + H+ (R04429, EC 1.3.1.9). Catalysed by enoyl-[acyl-carrier protein] reductase / trans-2-enoyl-CoA reductase (NAD+): C2U39_08215, C2U39_22475.
5) Butyryl-[acp] + Malonyl-[acyl-carrier protein] => 3-Oxohexanoyl-[acp]. Butyryl-[acp] + Malonyl-[acyl-carrier protein] <=> 3-Oxohexanoyl-[acp] + CO2 + Acyl-carrier protein (R04952, EC 2.3.1.179, 2.3.1.41). Catalysed by 3-oxoacyl-[acyl-carrier-protein] synthase I: C2U39_09345; 3-oxoacyl-[acyl-carrier-protein] synthase II: C2U39_10935.
6) 3-Oxohexanoyl-[acp] => (3R)-3-Hydroxyhexanoyl-[acyl-carrier protein]. (3R)-3-Hydroxyhexanoyl-[acyl-carrier protein] + NADP+ <=> 3-Oxohexanoyl-[acp] + NADPH + H+ (R04953, EC 1.1.1.100). Catalysed by 3-oxoacyl-[acyl-carrier protein] reductase: fabG.
7) (3R)-3-Hydroxyhexanoyl-[acyl-carrier protein] => trans-Hex-2-enoyl-[acp]. (3R)-3-Hydroxyhexanoyl-[acyl-carrier protein] <=> trans-Hex-2-enoyl-[acp] + H2O (R04954, EC 4.2.1.59). Catalysed by 3-hydroxyacyl-[acyl-carrier protein] dehydratase / trans-2-decenoyl-[acyl-carrier protein] isomerase: C2U39_11015; 3-hydroxyacyl-[acyl-carrier-protein] dehydratase: fabZ.
8) trans-Hex-2-enoyl-[acp] => Hexanoyl-[acp]. Hexanoyl-[acp] + NAD+ <=> trans-Hex-2-enoyl-[acp] + NADH + H+ (R04955, EC 1.3.1.9). Catalysed by enoyl-[acyl-carrier protein] reductase / trans-2-enoyl-CoA reductase (NAD+): C2U39_08215, C2U39_22475.
9) Hexanoyl-[acp] + Malonyl-[acyl-carrier protein] => 3-Oxooctanoyl-[acp]. Hexanoyl-[acp] + Malonyl-[acyl-carrier protein] <=> 3-Oxooctanoyl-[acp] + CO2 + Acyl-carrier protein (R04957, EC 2.3.1.179, 2.3.1.41). Catalysed by 3-oxoacyl-[acyl-carrier-protein] synthase I: C2U39_09345; 3-oxoacyl-[acyl-carrier-protein] synthase II: C2U39_10935.
10) 3-Oxooctanoyl-[acp] => (3R)-3-Hydroxyoctanoyl-[acyl-carrier protein]. (3R)-3-Hydroxyoctanoyl-[acyl-carrier protein] + NADP+ <=> 3-Oxooctanoyl-[acp] + NADPH + H+ (R04536, EC 1.1.1.100). Catalysed by 3-oxoacyl-[acyl-carrier protein] reductase: fabG.
11) (3R)-3-Hydroxyoctanoyl-[acyl-carrier protein] => trans-Oct-2-enoyl-[acp]. (3R)-3-Hydroxyoctanoyl-[acyl-carrier protein] <=> trans-Oct-2-enoyl-[acp] + H2O (R04537, EC 4.2.1.59). Catalysed by 3-hydroxyacyl-[acyl-carrier protein] dehydratase / trans-2-decenoyl-[acyl-carrier protein] isomerase: C2U39_11015; 3-hydroxyacyl-[acyl-carrier-protein] dehydratase: fabZ.
12) trans-Oct-2-enoyl-[acp] => Octanoyl-[acp]. Octanoyl-[acp] + NAD+ <=> trans-Oct-2-enoyl-[acp] + NADH + H+ (R04958, EC 1.3.1.9). Catalysed by enoyl-[acyl-carrier protein] reductase / trans-2-enoyl-CoA reductase (NAD+): C2U39_08215, C2U39_22475.
13) Octanoyl-[acp] + Malonyl-[acyl-carrier protein] => 3-Oxodecanoyl-[acp]. Octanoyl-[acp] + Malonyl-[acyl-carrier protein] <=> 3-Oxodecanoyl-[acp] + CO2 + Acyl-carrier protein (R04960, EC 2.3.1.179, 2.3.1.41). Catalysed by 3-oxoacyl-[acyl-carrier-protein] synthase I: C2U39_09345; 3-oxoacyl-[acyl-carrier-protein] synthase II: C2U39_10935.
14) 3-Oxodecanoyl-[acp] => (3R)-3-Hydroxydecanoyl-[acyl-carrier protein]. (3R)-3-Hydroxydecanoyl-[acyl-carrier protein] + NADP+ <=> 3-Oxodecanoyl-[acp] + NADPH (R04534, EC 1.1.1.100). Catalysed by 3-oxoacyl-[acyl-carrier protein] reductase: fabG.
15) (3R)-3-Hydroxydecanoyl-[acyl-carrier protein] => trans-Dec-2-enoyl-[acp]. (3R)-3-Hydroxydecanoyl-[acyl-carrier protein] <=> trans-Dec-2-enoyl-[acp] + H2O (R04535, EC 4.2.1.59). Catalysed by 3-hydroxyacyl-[acyl-carrier protein] dehydratase / trans-2-decenoyl-[acyl-carrier protein] isomerase: C2U39_11015; 3-hydroxyacyl-[acyl-carrier-protein] dehydratase: fabZ.
16) trans-Dec-2-enoyl-[acp] => Decanoyl-[acp]. Decanoyl-[acp] + NAD+ <=> trans-Dec-2-enoyl-[acp] + NADH + H+ (R04961, EC 1.3.1.9). Catalysed by enoyl-[acyl-carrier protein] reductase / trans-2-enoyl-CoA reductase (NAD+): C2U39_08215, C2U39_22475.
17) Decanoyl-[acp] + Malonyl-[acyl-carrier protein] => 3-Oxododecanoyl-[acp]. Decanoyl-[acp] + Malonyl-[acyl-carrier protein] <=> 3-Oxododecanoyl-[acp] + CO2 + Acyl-carrier protein (R04963, EC 2.3.1.179, 2.3.1.41). Catalysed by 3-oxoacyl-[acyl-carrier-protein] synthase I: C2U39_09345; 3-oxoacyl-[acyl-carrier-protein] synthase II: C2U39_10935.
18) 3-Oxododecanoyl-[acp] => (3R)-3-Hydroxydodecanoyl-[acyl-carrier protein]. (3R)-3-Hydroxydodecanoyl-[acyl-carrier protein] + NADP+ <=> 3-Oxododecanoyl-[acp] + NADPH + H+ (R04964, EC 1.1.1.100). Catalysed by 3-oxoacyl-[acyl-carrier protein] reductase: fabG.
19) (3R)-3-Hydroxydodecanoyl-[acyl-carrier protein] => trans-Dodec-2-enoyl-[acp]. (3R)-3-Hydroxydodecanoyl-[acyl-carrier protein] <=> trans-Dodec-2-enoyl-[acp] + H2O (R04965, EC 4.2.1.59). Catalysed by 3-hydroxyacyl-[acyl-carrier protein] dehydratase / trans-2-decenoyl-[acyl-carrier protein] isomerase: C2U39_11015; 3-hydroxyacyl-[acyl-carrier-protein] dehydratase: fabZ.
20) trans-Dodec-2-enoyl-[acp] => Dodecanoyl-[acyl-carrier protein]. Dodecanoyl-[acyl-carrier protein] + NAD+ <=> trans-Dodec-2-enoyl-[acp] + NADH + H+ (R04724, EC 1.3.1.9). Catalysed by enoyl-[acyl-carrier protein] reductase / trans-2-enoyl-CoA reductase (NAD+): C2U39_08215, C2U39_22475.
21) Dodecanoyl-[acyl-carrier protein] + Malonyl-[acyl-carrier protein] => 3-Oxotetradecanoyl-[acp]. Dodecanoyl-[acyl-carrier protein] + Malonyl-[acyl-carrier protein] <=> 3-Oxotetradecanoyl-[acp] + CO2 + Acyl-carrier protein (R04726, EC 2.3.1.179, 2.3.1.41). Catalysed by 3-oxoacyl-[acyl-carrier-protein] synthase I: C2U39_09345; 3-oxoacyl-[acyl-carrier-protein] synthase II: C2U39_10935.
22) 3-Oxotetradecanoyl-[acp] => (3R)-3-Hydroxytetradecanoyl-[acyl-carrier protein]. (3R)-3-Hydroxytetradecanoyl-[acyl-carrier protein] + NADP+ <=> 3-Oxotetradecanoyl-[acp] + NADPH + H+ (R04566, EC 1.1.1.100). Catalysed by 3-oxoacyl-[acyl-carrier protein] reductase: fabG.
23) (3R)-3-Hydroxytetradecanoyl-[acyl-carrier protein] => trans-Tetradec-2-enoyl-[acp]. (3R)-3-Hydroxytetradecanoyl-[acyl-carrier protein] <=> trans-Tetradec-2-enoyl-[acp] + H2O (R04568, EC 4.2.1.59). Catalysed by 3-hydroxyacyl-[acyl-carrier protein] dehydratase / trans-2-decenoyl-[acyl-carrier protein] isomerase: C2U39_11015; 3-hydroxyacyl-[acyl-carrier-protein] dehydratase: fabZ.
24) trans-Tetradec-2-enoyl-[acp] => Tetradecanoyl-[acp]. Tetradecanoyl-[acp] + NAD+ <=> trans-Tetradec-2-enoyl-[acp] + NADH + H+ (R04966, EC 1.3.1.9). Catalysed by enoyl-[acyl-carrier protein] reductase / trans-2-enoyl-CoA reductase (NAD+): C2U39_08215, C2U39_22475.
25) Tetradecanoyl-[acp] + Malonyl-[acyl-carrier protein] => 3-Oxohexadecanoyl-[acp]. Tetradecanoyl-[acp] + Malonyl-[acyl-carrier protein] <=> 3-Oxohexadecanoyl-[acp] + CO2 + Acyl-carrier protein (R04968, EC 2.3.1.179, 2.3.1.41). Catalysed by 3-oxoacyl-[acyl-carrier-protein] synthase I: C2U39_09345; 3-oxoacyl-[acyl-carrier-protein] synthase II: C2U39_10935.
26) 3-Oxohexadecanoyl-[acp] => (3R)-3-Hydroxypalmitoyl-[acyl-carrier protein]. (3R)-3-Hydroxypalmitoyl-[acyl-carrier protein] + NADP+ <=> 3-Oxohexadecanoyl-[acp] + NADPH + H+ (R04543, EC 1.1.1.100). Catalysed by 3-oxoacyl-[acyl-carrier protein] reductase: fabG.
27) (3R)-3-Hydroxypalmitoyl-[acyl-carrier protein] => trans-Hexadec-2-enoyl-[acp]. (3R)-3-Hydroxypalmitoyl-[acyl-carrier protein] <=> trans-Hexadec-2-enoyl-[acp] + H2O (R04544, EC 4.2.1.59). Catalysed by 3-hydroxyacyl-[acyl-carrier protein] dehydratase / trans-2-decenoyl-[acyl-carrier protein] isomerase: C2U39_11015; 3-hydroxyacyl-[acyl-carrier-protein] dehydratase: fabZ.
28) trans-Hexadec-2-enoyl-[acp] => Hexadecanoyl-[acp]. Hexadecanoyl-[acp] + NAD+ <=> trans-Hexadec-2-enoyl-[acp] + NADH + H+ (R04969, EC 1.3.1.9). Catalysed by enoyl-[acyl-carrier protein] reductase / trans-2-enoyl-CoA reductase (NAD+): C2U39_08215, C2U39_22475.

## Reaction sequence 2 (genes listed for only part of it)
1) Palmitoyl-CoA => trans-Hexadec-2-enoyl-CoA. Palmitoyl-CoA + FAD <=> trans-Hexadec-2-enoyl-CoA + FADH2 (R01279, EC 1.3.99.-). Catalysed by acyl-CoA dehydrogenase: fadE (C2U39_07395), C2U39_14515.
2) trans-Hexadec-2-enoyl-CoA <=> (S)-3-Hydroxyhexadecanoyl-CoA. (S)-3-Hydroxyhexadecanoyl-CoA <=> trans-Hexadec-2-enoyl-CoA + H2O (R04738, EC 4.2.1.17). Catalysed by 3-hydroxyacyl-CoA dehydrogenase / enoyl-CoA hydratase / 3-hydroxybutyryl-CoA epimerase: fadJ (C2U39_10495); 3-hydroxyacyl-CoA dehydrogenase / enoyl-CoA hydratase / 3-hydroxybutyryl-CoA epimerase / enoyl-CoA isomerase: fadB (C2U39_21410).
3) (S)-3-Hydroxyhexadecanoyl-CoA <=> 3-Oxopalmitoyl-CoA. (S)-3-Hydroxyhexadecanoyl-CoA + NAD+ <=> 3-Oxopalmitoyl-CoA + NADH + H+ (R04737, EC 1.1.1.35). Catalysed by 3-hydroxyacyl-CoA dehydrogenase / enoyl-CoA hydratase / 3-hydroxybutyryl-CoA epimerase: fadJ; 3-hydroxyacyl-CoA dehydrogenase / enoyl-CoA hydratase / 3-hydroxybutyryl-CoA epimerase / enoyl-CoA isomerase: fadB.
4) 3-Oxopalmitoyl-CoA <=> Tetradecanoyl-CoA + Acetyl-CoA. Tetradecanoyl-CoA + Acetyl-CoA <=> CoA + 3-Oxopalmitoyl-CoA (R03991, EC 2.3.1.16). Catalysed by acetyl-CoA acyltransferase: fadI (C2U39_10490), C2U39_21415.
5) Tetradecanoyl-CoA => trans-Tetradec-2-enoyl-CoA. Tetradecanoyl-CoA + FAD <=> trans-Tetradec-2-enoyl-CoA + FADH2 (R03990, EC 1.3.99.-). Catalysed by acyl-CoA dehydrogenase: fadE, C2U39_14515.
6) trans-Tetradec-2-enoyl-CoA <=> (S)-3-Hydroxytetradecanoyl-CoA. (S)-3-Hydroxytetradecanoyl-CoA <=> trans-Tetradec-2-enoyl-CoA + H2O (R04740, EC 4.2.1.17). Catalysed by 3-hydroxyacyl-CoA dehydrogenase / enoyl-CoA hydratase / 3-hydroxybutyryl-CoA epimerase: fadJ; 3-hydroxyacyl-CoA dehydrogenase / enoyl-CoA hydratase / 3-hydroxybutyryl-CoA epimerase / enoyl-CoA isomerase: fadB.
7) (S)-3-Hydroxytetradecanoyl-CoA <=> 3-Oxotetradecanoyl-CoA. (S)-3-Hydroxytetradecanoyl-CoA + NAD+ <=> 3-Oxotetradecanoyl-CoA + NADH (R04739, EC 1.1.1.35). Catalysed by 3-hydroxyacyl-CoA dehydrogenase / enoyl-CoA hydratase / 3-hydroxybutyryl-CoA epimerase: fadJ; 3-hydroxyacyl-CoA dehydrogenase / enoyl-CoA hydratase / 3-hydroxybutyryl-CoA epimerase / enoyl-CoA isomerase: fadB.
8) 3-Oxotetradecanoyl-CoA <=> Lauroyl-CoA + Acetyl-CoA. Lauroyl-CoA + Acetyl-CoA <=> CoA + 3-Oxotetradecanoyl-CoA (R03858, EC 2.3.1.16). Catalysed by acetyl-CoA acyltransferase: fadI, C2U39_21415.
9) Lauroyl-CoA => 2-trans-Dodecenoyl-CoA. Lauroyl-CoA + FAD <=> 2-trans-Dodecenoyl-CoA + FADH2 (R03857, EC 1.3.99.-). Catalysed by acyl-CoA dehydrogenase: fadE, C2U39_14515.
10) 2-trans-Dodecenoyl-CoA <=> (S)-3-Hydroxydodecanoyl-CoA. (S)-3-Hydroxydodecanoyl-CoA <=> 2-trans-Dodecenoyl-CoA + H2O (R04170, EC 4.2.1.17). Catalysed by 3-hydroxyacyl-CoA dehydrogenase / enoyl-CoA hydratase / 3-hydroxybutyryl-CoA epimerase: fadJ; 3-hydroxyacyl-CoA dehydrogenase / enoyl-CoA hydratase / 3-hydroxybutyryl-CoA epimerase / enoyl-CoA isomerase: fadB.
11) (S)-3-Hydroxydodecanoyl-CoA <=> 3-Oxododecanoyl-CoA. (S)-3-Hydroxydodecanoyl-CoA + NAD+ <=> 3-Oxododecanoyl-CoA + NADH + H+ (R04741, EC 1.1.1.35). Catalysed by 3-hydroxyacyl-CoA dehydrogenase / enoyl-CoA hydratase / 3-hydroxybutyryl-CoA epimerase: fadJ; 3-hydroxyacyl-CoA dehydrogenase / enoyl-CoA hydratase / 3-hydroxybutyryl-CoA epimerase / enoyl-CoA isomerase: fadB.
12) 3-Oxododecanoyl-CoA <=> Decanoyl-CoA + Acetyl-CoA. Decanoyl-CoA + Acetyl-CoA <=> CoA + 3-Oxododecanoyl-CoA (R04742, EC 2.3.1.16). Catalysed by acetyl-CoA acyltransferase: fadI, C2U39_21415.
13) Decanoyl-CoA => trans-Dec-2-enoyl-CoA. Decanoyl-CoA + FAD <=> trans-Dec-2-enoyl-CoA + FADH2 (R04754, EC 1.3.99.-). Catalysed by acyl-CoA dehydrogenase: fadE, C2U39_14515.
14) trans-Dec-2-enoyl-CoA <=> (S)-Hydroxydecanoyl-CoA. (S)-Hydroxydecanoyl-CoA <=> trans-Dec-2-enoyl-CoA + H2O (R04744, EC 4.2.1.17). Catalysed by 3-hydroxyacyl-CoA dehydrogenase / enoyl-CoA hydratase / 3-hydroxybutyryl-CoA epimerase: fadJ; 3-hydroxyacyl-CoA dehydrogenase / enoyl-CoA hydratase / 3-hydroxybutyryl-CoA epimerase / enoyl-CoA isomerase: fadB.
15) (S)-Hydroxydecanoyl-CoA <=> 3-Oxodecanoyl-CoA. Reaction R04743. No gene is listed for this step.
16) 3-Oxodecanoyl-CoA <=> Octanoyl-CoA + Acetyl-CoA. Octanoyl-CoA + Acetyl-CoA <=> CoA + 3-Oxodecanoyl-CoA (R03778, EC 2.3.1.16). Catalysed by acetyl-CoA acyltransferase: fadI, C2U39_21415.
17) Octanoyl-CoA => trans-Oct-2-enoyl-CoA. Octanoyl-CoA + FAD <=> trans-Oct-2-enoyl-CoA + FADH2 (R03777, EC 1.3.99.-). Catalysed by acyl-CoA dehydrogenase: fadE, C2U39_14515.
18) trans-Oct-2-enoyl-CoA <=> (S)-3-Hydroxyoctanoyl-CoA. (S)-3-Hydroxyoctanoyl-CoA <=> trans-Oct-2-enoyl-CoA + H2O (R04746, EC 4.2.1.17). Catalysed by 3-hydroxyacyl-CoA dehydrogenase / enoyl-CoA hydratase / 3-hydroxybutyryl-CoA epimerase: fadJ; 3-hydroxyacyl-CoA dehydrogenase / enoyl-CoA hydratase / 3-hydroxybutyryl-CoA epimerase / enoyl-CoA isomerase: fadB.
19) (S)-3-Hydroxyoctanoyl-CoA <=> 3-Oxooctanoyl-CoA. (S)-3-Hydroxyoctanoyl-CoA + NAD+ <=> 3-Oxooctanoyl-CoA + NADH + H+ (R04745, EC 1.1.1.35). Catalysed by 3-hydroxyacyl-CoA dehydrogenase / enoyl-CoA hydratase / 3-hydroxybutyryl-CoA epimerase: fadJ; 3-hydroxyacyl-CoA dehydrogenase / enoyl-CoA hydratase / 3-hydroxybutyryl-CoA epimerase / enoyl-CoA isomerase: fadB.
20) 3-Oxooctanoyl-CoA <=> Hexanoyl-CoA + Acetyl-CoA. Hexanoyl-CoA + Acetyl-CoA <=> CoA + 3-Oxooctanoyl-CoA (R04747, EC 2.3.1.16). Catalysed by acetyl-CoA acyltransferase: fadI, C2U39_21415.
21) Hexanoyl-CoA => trans-Hex-2-enoyl-CoA. Hexanoyl-CoA + FAD <=> trans-Hex-2-enoyl-CoA + FADH2 (R04751, EC 1.3.99.-). Catalysed by acyl-CoA dehydrogenase: fadE, C2U39_14515.
22) trans-Hex-2-enoyl-CoA <=> (S)-Hydroxyhexanoyl-CoA. (S)-Hydroxyhexanoyl-CoA <=> trans-Hex-2-enoyl-CoA + H2O (R04749, EC 4.2.1.17). Catalysed by 3-hydroxyacyl-CoA dehydrogenase / enoyl-CoA hydratase / 3-hydroxybutyryl-CoA epimerase: fadJ; 3-hydroxyacyl-CoA dehydrogenase / enoyl-CoA hydratase / 3-hydroxybutyryl-CoA epimerase / enoyl-CoA isomerase: fadB.
23) (S)-Hydroxyhexanoyl-CoA <=> 3-Oxohexanoyl-CoA. (S)-Hydroxyhexanoyl-CoA + NAD+ <=> 3-Oxohexanoyl-CoA + NADH + H+ (R04748, EC 1.1.1.35). Catalysed by 3-hydroxyacyl-CoA dehydrogenase / enoyl-CoA hydratase / 3-hydroxybutyryl-CoA epimerase: fadJ; 3-hydroxyacyl-CoA dehydrogenase / enoyl-CoA hydratase / 3-hydroxybutyryl-CoA epimerase / enoyl-CoA isomerase: fadB.
24) 3-Oxohexanoyl-CoA <=> Butanoyl-CoA + Acetyl-CoA. Acetyl-CoA + Butanoyl-CoA <=> CoA + 3-Oxohexanoyl-CoA (R01177, EC 2.3.1.16, 2.3.1.9). Catalysed by acetyl-CoA C-acetyltransferase: C2U39_10430; acetyl-CoA acyltransferase: fadI, C2U39_21415.
25) Butanoyl-CoA <=> Crotonoyl-CoA. Butanoyl-CoA + FAD <=> FADH2 + Crotonoyl-CoA (R01175, EC 1.3.99.-). Catalysed by acyl-CoA dehydrogenase: fadE, C2U39_14515.
26) Crotonoyl-CoA <=> (S)-3-Hydroxybutanoyl-CoA. (S)-3-Hydroxybutanoyl-CoA <=> Crotonoyl-CoA + H2O (R03026, EC 4.2.1.17). Catalysed by 3-hydroxyacyl-CoA dehydrogenase / enoyl-CoA hydratase / 3-hydroxybutyryl-CoA epimerase: fadJ; 3-hydroxyacyl-CoA dehydrogenase / enoyl-CoA hydratase / 3-hydroxybutyryl-CoA epimerase / enoyl-CoA isomerase: fadB.
27) (S)-3-Hydroxybutanoyl-CoA <=> Acetoacetyl-CoA. (S)-3-Hydroxybutanoyl-CoA + NAD+ <=> Acetoacetyl-CoA + NADH + H+ (R01975, EC 1.1.1.35). Catalysed by 3-hydroxyacyl-CoA dehydrogenase / enoyl-CoA hydratase / 3-hydroxybutyryl-CoA epimerase: fadJ; 3-hydroxyacyl-CoA dehydrogenase / enoyl-CoA hydratase / 3-hydroxybutyryl-CoA epimerase / enoyl-CoA isomerase: fadB.
28) Acetoacetyl-CoA <=> Acetyl-CoA. 2 Acetyl-CoA <=> CoA + Acetoacetyl-CoA (R00238, EC 2.3.1.16, 2.3.1.9). Catalysed by acetyl-CoA C-acetyltransferase: C2U39_10430; acetyl-CoA acyltransferase: fadI, C2U39_21415.

## Reaction sequence 3 (genes listed for only part of it)
1) Acetyl-CoA => Malonyl-CoA. ATP + Acetyl-CoA + HCO3- <=> ADP + Orthophosphate + Malonyl-CoA (R00742, EC 6.4.1.2). Catalysed by acetyl-CoA carboxylase, biotin carboxylase subunit: accC (C2U39_05135); acetyl-CoA carboxylase carboxyl transferase subunit alpha: C2U39_16505; acetyl-CoA carboxylase carboxyl transferase subunit beta: C2U39_13175; acetyl-CoA carboxylase biotin carboxyl carrier protein: C2U39_05140.
2) Malonyl-CoA => Malonyl-[acyl-carrier protein]. Malonyl-CoA + Acyl-carrier protein <=> CoA + Malonyl-[acyl-carrier protein] (R01626, EC 2.3.1.39). Catalysed by [acyl-carrier-protein] S-malonyltransferase: fabD (C2U39_10920).
3) From the substrate of step 1: Acetyl-CoA => Acetyl-[acyl-carrier protein]. Reaction R01624. No gene is listed for this step.
4) Acetyl-[acyl-carrier protein] + Malonyl-[acyl-carrier protein] => Acetoacetyl-[acp]. Reaction R04355 (C2U39_09345, C2U39_10935), as in step 1 of reaction sequence 1.
Alternative to steps 3-4: Acetyl-CoA + Malonyl-[acyl-carrier protein] => Acetoacetyl-[acp]. Acetyl-CoA + Malonyl-[acyl-carrier protein] <=> Acetoacetyl-[acp] + CoA + CO2 (R10707, EC 2.3.1.180). Catalysed by 3-oxoacyl-[acyl-carrier-protein] synthase III: C2U39_10915, C2U39_17405.

## Further reactions
Hexadecanoic acid => Palmitoyl-CoA. ATP + Hexadecanoic acid + CoA <=> AMP + Palmitoyl-CoA + Diphosphate (R01280, EC 6.2.1.3). Catalysed by long-chain-fatty-acid---CoA ligase: C2U39_09220, C2U39_10640, C2U39_18380.
Hexadecanoyl-[acp] => 3-Oxostearoyl-[acp]. Hexadecanoyl-[acp] + Malonyl-[acyl-carrier protein] <=> 3-Oxostearoyl-[acp] + Acyl-carrier protein + CO2 (R07762, EC 2.3.1.179, 2.3.1.41). Catalysed by 3-oxoacyl-[acyl-carrier-protein] synthase I: C2U39_09345; 3-oxoacyl-[acyl-carrier-protein] synthase II: C2U39_10935.
3-Oxostearoyl-[acp] => (3R)-3-Hydroxyoctadecanoyl-[acyl-carrier protein]. 3-Oxostearoyl-[acp] + NADPH + H+ <=> (3R)-3-Hydroxyoctadecanoyl-[acyl-carrier protein] + NADP+ (R07763, EC 1.1.1.100). Catalysed by 3-oxoacyl-[acyl-carrier protein] reductase: fabG.
(3R)-3-Hydroxyoctadecanoyl-[acyl-carrier protein] => (2E)-Octadecenoyl-[acp]. (3R)-3-Hydroxyoctadecanoyl-[acyl-carrier protein] <=> (2E)-Octadecenoyl-[acp] + H2O (R07764, EC 2.3.1.-, 4.2.1.-). Catalysed by 3-hydroxyacyl-[acyl-carrier-protein] dehydratase: fabZ.
Links Stearoyl-CoA and Oleoyl-CoA. Stearoyl-CoA + 2 Ferrocytochrome b5 + Oxygen + 2 H+ <=> Oleoyl-CoA + 2 Ferricytochrome b5 + 2 H2O (R02222, EC 1.14.19.1). Catalysed by stearoyl-CoA desaturase (Delta-9 desaturase): C2U39_01085.

This pathway is Fatty acid metabolism - Aeromonas sp. ASNIH3.
KEGG pathway aea01212
Class: Pathway map

## Modules complete in this genome
beta-Oxidation, acyl-CoA synthesis (M00086)
Fatty acid biosynthesis, initiation (M00082)
Fatty acid biosynthesis, elongation (M00083)
beta-Oxidation (M00087)
